# 2-Oxocarboxylic acid metabolism - Candidatus Beckwithbacteria bacterium GW2011_GWC1_49_16
KEGG pathway mib01210
Organism: Candidatus Beckwithbacteria bacterium GW2011_GWC1_49_16 (Prokaryotes > Bacteria > Bacteria incertae sedis > Bacteria candidate phyla)
Genes are placed on KEGG's reference pathway by orthology. The organism may not use every step.
Class: Pathway map

Reactions
  Links 2-Oxoglutarate + L-Phenylalanine and L-Glutamate + Phenylpyruvate. L-Phenylalanine + 2-Oxoglutarate <=> Phenylpyruvate + L-Glutamate (R00694, EC 2.6.1.1). Catalysed by aspartate aminotransferase: UY43_C0001G0142, UY43_C0001G0378.
  Links 2-Oxoglutarate + L-Tyrosine and L-Glutamate + 3-(4-Hydroxyphenyl)pyruvate. L-Tyrosine + 2-Oxoglutarate <=> 3-(4-Hydroxyphenyl)pyruvate + L-Glutamate (R00734, EC 2.6.1.1). Catalysed by aspartate aminotransferase: UY43_C0001G0142, UY43_C0001G0378.
  2-Oxoglutarate => Succinyl-CoA. 2 Reduced ferredoxin + Succinyl-CoA + CO2 + 2 H+ <=> 2 Oxidized ferredoxin + 2-Oxoglutarate + CoA (R01197, EC 1.2.7.11, 1.2.7.3). Catalysed by 2-oxoglutarate/2-oxoacid ferredoxin oxidoreductase subunit alpha: UY43_C0001G0516; 2-oxoglutarate/2-oxoacid ferredoxin oxidoreductase subunit beta: UY43_C0001G0515.
  Pyruvate => Acetyl-CoA. 2 Reduced ferredoxin + Acetyl-CoA + CO2 + 2 H+ <=> 2 Oxidized ferredoxin + Pyruvate + CoA (R01196, EC 1.2.7.11). Catalysed by 2-oxoglutarate/2-oxoacid ferredoxin oxidoreductase subunit alpha: UY43_C0001G0516; 2-oxoglutarate/2-oxoacid ferredoxin oxidoreductase subunit beta: UY43_C0001G0515.
  Oxaloacetate <=> L-Aspartate. L-Aspartate + 2-Oxoglutarate <=> Oxaloacetate + L-Glutamate (R00355, EC 2.6.1.1). Catalysed by aspartate aminotransferase: UY43_C0001G0142, UY43_C0001G0378.
